Lactobacillus paracasei strain FAM18149 (Tjmoutinho/Lactobacillus): Pyrimidine metabolism
Organism: Lacticaseibacillus paracasei
45 reactions and 37 genes.
The model file names no subsystems; reactions are grouped by the subsystem or pathway that their identifiers have in BiGG, VMH, KEGG or MetaCyc, so a group may be only a fragment of its pathway.

1. ATP:CMP phosphotransferase, EC 2.7.4.14, 2.7.4.25
   ATP + CMP + H+ ⇌ ADP + CDP  (cytosol)
   Genes: 1597_._136_._peg_._1042

2. 2'-Deoxycytidine diphosphate:oxidized-thioredoxin 2'-oxidoreductase, EC 1.17.4.1
   CDP + trdrd → H2O + dCDP + trdox  (cytosol)
   Genes: 1597_._136_._peg_._1136 and 1597_._136_._peg_._1137 and 1597_._136_._peg_._344

3. ATP:dCDP phosphotransferase, EC 2.7.4.6
   ATP + dCDP ⇌ ADP + dCTP  (cytosol)
   Genes: 1597_._136_._peg_._335

4. dCTP aminohydrolase (dUMP-forming), EC 3.5.4.30
   2 H2O + dCTP ⇌ PPi + NH3 + H+ + dUMP  (cytosol)
   Genes: 1597_._136_._peg_._1217

5. ATP:deoxyuridine 5'-phosphotransferase, EC 2.7.1.21
   ATP + Deoxyuridine ⇌ ADP + H+ + dUMP  (cytosol)
   Genes: 1597_._136_._peg_._834

6. ATP:dUMP phosphotransferase, EC 2.7.4.4, 2.7.4.9
   ATP + H+ + dUMP ⇌ ADP + dUDP  (cytosol)
   Genes: 1597_._136_._peg_._1333

7. ATP:dUDP phosphotransferase, EC 2.7.4.6
   ATP + dUDP ⇌ ADP + dUTP  (cytosol)
   Genes: 1597_._136_._peg_._335

8. dUTP nucleotidohydrolase, EC 3.6.1.19, 3.6.1.23
   H2O + dUTP → PPi + 2 H+ + dUMP  (cytosol)
   Genes: 1597_._136_._peg_._2036 or 1597_._136_._peg_._512

9. 5,10-Methylenetetrahydrofolate:dUMP C-methyltransferase, EC 2.1.1.45
   5-10-Methylenetetrahydrofolate + dUMP → dTMP + Dihydrofolate  (cytosol)
   Genes: 1597_._136_._peg_._1051

10. ATP:thymidine 5'-phosphotransferase, EC 2.7.1.21
   ATP + Thymidine ⇌ ADP + H+ + dTMP  (cytosol)
   Genes: 1597_._136_._peg_._834

11. ATP:dTMP phosphotransferase, EC 2.7.4.12, 2.7.4.13, 2.7.4.9
   ATP + H+ + dTMP ⇌ ADP + dTDP  (cytosol)
   Genes: 1597_._136_._peg_._1964

12. ATP:dTDP phosphotransferase, EC 2.7.4.6
   ATP + dTDP ⇌ ADP + TTP  (cytosol)
   Genes: 1597_._136_._peg_._335

13. ATP:dCMP phosphotransferase, EC 2.7.4.14, 2.7.4.25
   ATP + H+ + dCMP ⇌ ADP + dCDP  (cytosol)
   Genes: 1597_._136_._peg_._1042

14. NADPH:oxidized-thioredoxin oxidoreductase, EC 1.6.4.5, 1.8.1.9
   NADPH + H+ + trdox ⇌ NADP + trdrd  (cytosol)
   Genes: 1597_._136_._peg_._417 or 1597_._136_._peg_._557

15. 2'-Deoxyuridine 5'-triphosphate:oxydized-thioredoxin 2'-oxidoreductase, EC 1.17.4.2
   CTP + trdrd → H2O + dCTP + trdox  (cytosol)
   Genes: 1597_._136_._peg_._2637

16. 2'-Deoxyuridine 5'-triphosphate:oxydized-thioredoxin 2'-oxidoreductase, EC 1.17.4.2
   UTP + trdrd → H2O + dUTP + trdox  (cytosol)
   Genes: 1597_._136_._peg_._2637

17. 2'-Deoxyuridine 5'-diphosphate:oxidized-thioredoxin 2'-oxidoreductase, EC 1.17.4.1
   UDP + trdrd → H2O + dUDP + trdox  (cytosol)
   Genes: 1597_._136_._peg_._1136 and 1597_._136_._peg_._1137 and 1597_._136_._peg_._344

18. ATP:CDP phosphotransferase, EC 2.7.4.6
   ATP + CDP ⇌ ADP + CTP  (cytosol)
   Genes: 1597_._136_._peg_._335

19. UTP:ammonia ligase(ADP-forming), EC 6.3.4.2
   ATP + NH3 + UTP ⇌ ADP + Phosphate + CTP + 2 H+  (cytosol)
   Genes: 1597_._136_._peg_._2249 or 1597_._136_._peg_._2408

20. dCMP aminohydrolase, EC 3.5.4.12
   H2O + H+ + dCMP → NH3 + dUMP  (cytosol)
   Genes: 1597_._136_._peg_._1149

21. (S)-Dihydroorotate amidohydrolase, EC 3.5.2.3
   H2O + S-Dihydroorotate ⇌ H+ + N-Carbamoyl-L-aspartate  (cytosol)
   Genes: 1597_._136_._peg_._1122

22. ITP:cytidine 5'-phosphotransferase, EC 2.7.1.48
   ITP + Cytidine ⇌ CMP + H+ + IDP  (cytosol)
   Genes: 1597_._136_._peg_._1042

23. ITP:uridine 5'-phosphotransferase, EC 2.7.1.48
   ITP + Uridine ⇌ H+ + IDP + UMP  (cytosol)
   Genes: 1597_._136_._peg_._1375

24. GTP:uridine 5'-phosphotransferase, EC 2.7.1.48
   GTP + Uridine ⇌ GDP + H+ + UMP  (cytosol)
   Genes: 1597_._136_._peg_._1375

25. ATP:UMP phosphotransferase, EC 2.7.4.14, 2.7.4.22, 2.7.4.4
   ATP + H+ + UMP ⇌ ADP + UDP  (cytosol)
   Genes: 1597_._136_._peg_._2172 or 1597_._136_._peg_._1333

26. ATP:uridine 5'-phosphotransferase, EC 2.7.1.48
   ATP + Uridine ⇌ ADP + H+ + UMP  (cytosol)
   Genes: 1597_._136_._peg_._1375

27. GTP:cytidine 5'-phosphotransferase, EC 2.7.1.-, 2.7.1.48
   GTP + Cytidine ⇌ GDP + CMP + H+  (cytosol)
   Genes: 1597_._136_._peg_._1375

28. 2',3'-Cyclic CMP 3'-nucleotidohydrolase, EC 3.1.4.16
   H2O + 2',3'-Cyclic CMP → H+ + 3'-CMP  (cytosol)
   Genes: 1597_._136_._peg_._1024

29. 2',3'-Cyclic UMP 3'-nucleotidohydrolase, EC 3.1.4.16
   H2O + 2',3'-Cyclic UMP → H+ + 3'-UMP  (cytosol)
   Genes: 1597_._136_._peg_._1024

30. hydrogen-carbonate:L-glutamine amido-ligase (ADP-forming, carbamate-phosphorylating), EC 6.3.5.5
   H2O + 2 ATP + L-Glutamine + H2CO3 → 2 ADP + Phosphate + L-Glutamate + 2 H+ + Carbamoylphosphate  (cytosol)
   Genes: 1597_._136_._peg_._1120 and 1597_._136_._peg_._1121

31. Carbamoyl-phosphate:L-aspartate carbamoyltransferase, EC 2.1.3.2
   L-Aspartate + Carbamoylphosphate → Phosphate + H+ + N-Carbamoyl-L-aspartate  (cytosol)
   Genes: 1597_._136_._peg_._1123

32. ATP:cytidine 5'-phosphotransferase, EC 2.7.1.-, 2.7.1.213, 2.7.1.48
   ATP + Cytidine ⇌ ADP + CMP + H+  (cytosol)
   Genes: 1597_._136_._peg_._1375

33. Deoxycytidine aminohydrolase, EC 3.5.4.14, 3.5.4.5
   H2O + H+ + Deoxycytidine → NH3 + Deoxyuridine  (cytosol)
   Genes: 1597_._136_._peg_._1217 or 1597_._136_._peg_._1344

34. deoxyuridine:orthophosphate 2-deoxy-D-ribosyltransferase, EC 2.4.2.1, 2.4.2.23, 2.4.2.3
   Phosphate + Deoxyuridine ⇌ Uracil + deoxyribose-1-phosphate  (cytosol)
   Genes: 1597_._136_._peg_._2785 or 1597_._136_._peg_._1911

35. uracil hydro-lyase (adding D-ribose 5-phosphate;pseudouridine-5'-phosphate-forming), EC 3.2.-.-, 4.2.1.70
   Uracil + ribose-5-phosphate → H2O + Pseudouridine 5'-phosphate  (cytosol)
   Genes: 1597_._136_._peg_._1036 and 1597_._136_._peg_._1126 and 1597_._136_._peg_._446

36. UMP:diphosphate phospho-alpha-D-ribosyltransferase, EC 2.4.2.9
   Uracil + PRPP → PPi + H+ + UMP  (cytosol)
   Genes: 1597_._136_._peg_._1125 and 1597_._136_._peg_._839

37. Uridine:phosphate alpha-D-ribosyltransferase, EC 2.4.2.2, 2.4.2.3
   Phosphate + Uridine ⇌ Uracil + Ribose 1-phosphate  (cytosol)
   Genes: 1597_._136_._peg_._1911

38. Cytidine:orthophosphate alpha-D-ribosyltransferase, EC 2.4.2.2
   Phosphate + Cytidine ⇌ Cytosine + Ribose 1-phosphate  (cytosol)
   Genes: 1597_._136_._peg_._1911

39. (S)-dihydroorotate:fumarate oxidoreductase, EC 1.3.3.1, 1.3.98.1
   O2 + S-Dihydroorotate → H2O2 + Orotate  (cytosol)
   Genes: 1597_._136_._peg_._1442

40. Orotidine-5'-phosphate:diphosphate phospho-alpha-D-ribosyl-transferase, EC 2.4.2.10
   PRPP + Orotate → PPi + H+ + Orotidylic acid  (cytosol)
   Genes: 1597_._136_._peg_._1117 or 1597_._136_._peg_._1460

41. orotidine-5'-phosphate carboxy-lyase (UMP-forming), EC 4.1.1.23
   H+ + Orotidylic acid → CO2 + UMP  (cytosol)
   Genes: 1597_._136_._peg_._1118

42. Cytidine aminohydrolase, EC 3.5.4.5
   H2O + H+ + Cytidine → NH3 + Uridine  (cytosol)
   Genes: 1597_._136_._peg_._1217 or 1597_._136_._peg_._1344

43. ATP:UDP phosphotransferase, EC 2.7.4.6
   ATP + UDP ⇌ ADP + UTP  (cytosol)
   Genes: 1597_._136_._peg_._335

44. UTP:L-glutamine amido-ligase (ADP-forming), EC 6.3.4.2
   H2O + ATP + L-Glutamine + UTP → ADP + Phosphate + L-Glutamate + CTP + 2 H+  (cytosol)
   Genes: 1597_._136_._peg_._2249 or 1597_._136_._peg_._2408

45. UTP:cytidine 5'-phosphotransferase, EC 2.7.1.48
   UTP + Cytidine ⇌ UDP + CMP + H+  (cytosol)
   Genes: 1597_._136_._peg_._1375